ectocyc (bioasp/meneco): NAD de novo biosynthesis II (from tryptophan)
Organism: an organism or community that the file does not name
5 reactions.
The model file names no subsystems; reactions are grouped by the subsystem or pathway that their identifiers have in BiGG, VMH, KEGG or MetaCyc, so a group may be only a fragment of its pathway.

reaction | equation | compartment | EC | gene rule | PMID
rxn02989 | aminocarboxymuconate semialdehyde: C7H5NO5 => quinolinate: C7H3NO4 + H2O: H2O | CCO-CYTOSOL | - | - | -
Nicotinate-nucleotide:pyrophosphate phosphoribosyltransferase | 2 H+: H + 5-phospho-alpha-D-ribose 1-diphosphate: C5H8O14P3 + quinolinate: C7H3NO4 => CO2: CO2 + diphosphate: HO7P2 + nicotinate D-ribonucleotide: C11H12NO9P | CCO-CYTOSOL | - | - | -
ATP:nicotinamide-nucleotide adenylyltransferase | H+: H + ATP: C10H12N5O13P3 + nicotinate D-ribonucleotide: C11H12NO9P => diphosphate: HO7P2 + nicotinate adenine dinucleotide: C21H24N6O15P2 | CCO-CYTOSOL | - | - | -
Deamido-NAD+:L-glutamine amido-ligase (AMP-forming) | ATP: C10H12N5O13P3 + nicotinate adenine dinucleotide: C21H24N6O15P2 + L-glutamine: C5H10N2O3 + H2O: H2O => H+: H + L-glutamate: C5H8NO4 + AMP: C10H12N5O7P + diphosphate: HO7P2 + NAD+: C21H26N7O14P2 | CCO-CYTOSOL | - | - | -
Kynurenine 3-monooxygenase | H+: H + oxygen: O2 + NADPH: C21H26N7O17P3 + kynurenine: C10H12N2O3 <=> H2O: H2O + NADP+: C21H25N7O17P3 + 3-hydroxy-L-kynurenine: C10H12N2O4 | CCO-CYTOSOL | - | - | -